Metabolic pathways - Escherichia albertii (part 2 of 9)
KEGG pathway eal01100
Organism: Escherichia albertii (Prokaryotes > Bacteria > Enterobacteria > Escherichia)
The steps and any description are KEGG's general ones. This genome's genes are matched to them by orthology.
Only part of this genome's gene assignments is listed here.

Pentose phosphate pathway (Pentose phosphate cycle) (module M00004, complete in this genome)
1. beta-D-Glucose 6-phosphate <=> D-Glucono-1,5-lactone 6-phosphate. beta-D-Glucose 6-phosphate + NADP+ <=> D-Glucono-1,5-lactone 6-phosphate + NADPH + H+ (R02736, EC 1.1.1.363, 1.1.1.49). Catalysed by glucose-6-phosphate 1-dehydrogenase: zwf (EAKF1_ch4188). Alternatively: beta-D-Glucose 6-phosphate + NAD+ <=> D-Glucono-1,5-lactone 6-phosphate + NADH + H+ (R10907, EC 1.1.1.363). Catalysed by glucose-6-phosphate 1-dehydrogenase: zwf.
2. D-Glucono-1,5-lactone 6-phosphate <=> 6-Phospho-D-gluconate. D-Glucono-1,5-lactone 6-phosphate + H2O <=> 6-Phospho-D-gluconate (R02035, EC 3.1.1.31). Catalysed by 6-phosphogluconolactonase: pgl (EAKF1_ch0702c).
3. 6-Phospho-D-gluconate <=> D-Ribulose 5-phosphate. 6-Phospho-D-gluconate + NADP+ <=> D-Ribulose 5-phosphate + CO2 + NADPH + H+ (R01528, EC 1.1.1.44). Catalysed by 6-phosphogluconate dehydrogenase: gnd (EAKF1_ch3985). Alternatively: 6-Phospho-D-gluconate + NAD+ <=> D-Ribulose 5-phosphate + CO2 + NADH + H+ (R10221, EC 1.1.1.343). Catalysed by 6-phosphogluconate dehydrogenase: gnd.
4. D-Ribulose 5-phosphate <=> D-Xylulose 5-phosphate (R01529, EC 5.1.3.1). Catalysed by ribulose-phosphate 3-epimerase: EAKF1_ch2584.
5. From the product of step 3: D-Ribulose 5-phosphate <=> D-Ribose 5-phosphate. D-Ribose 5-phosphate <=> D-Ribulose 5-phosphate (R01056, EC 5.3.1.6). Catalysed by ribose 5-phosphate isomerase A: rpiA (EAKF1_ch3081); ribose 5-phosphate isomerase B: EAKF1_ch1790c.
6. D-Ribose 5-phosphate + D-Xylulose 5-phosphate <=> Sedoheptulose 7-phosphate + D-Glyceraldehyde 3-phosphate. Sedoheptulose 7-phosphate + D-Glyceraldehyde 3-phosphate <=> D-Ribose 5-phosphate + D-Xylulose 5-phosphate (R01641, EC 2.2.1.1). Catalysed by transketolase: tktA (EAKF1_ch3058), tktB (EAKF1_ch3542c), EAKF1_ch3679, EAKF1_ch3680.
7. Sedoheptulose 7-phosphate + D-Glyceraldehyde 3-phosphate <=> D-Erythrose 4-phosphate + D-Fructose 6-phosphate (R08575, EC 2.2.1.2). Catalysed by transaldolase: tal2 (EAKF1_ch1415c), tal1 (EAKF1_ch3543c).
8. D-Erythrose 4-phosphate + D-Xylulose 5-phosphate <=> D-Fructose 6-phosphate + D-Glyceraldehyde 3-phosphate. D-Fructose 6-phosphate + D-Glyceraldehyde 3-phosphate <=> D-Erythrose 4-phosphate + D-Xylulose 5-phosphate (R01067, EC 2.2.1.1). Catalysed by transketolase: tktA, tktB, EAKF1_ch3679, EAKF1_ch3680.
9. D-Fructose 6-phosphate <=> alpha-D-Glucose 6-phosphate. alpha-D-Glucose 6-phosphate <=> D-Fructose 6-phosphate (R13199, EC 5.3.1.9). Catalysed by glucose-6-phosphate isomerase: pgi (EAKF1_ch1886c).
10. alpha-D-Glucose 6-phosphate <=> beta-D-Glucose 6-phosphate (R02739, EC 5.1.3.15, 5.3.1.9). Catalysed by glucose-6-phosphate 1-epimerase: EAKF1_ch4270c; glucose-6-phosphate isomerase: pgi.

Valine/isoleucine biosynthesis, pyruvate => valine / 2-oxobutanoate => isoleucine (module M00019, complete in this genome)
1. Pyruvate <=> (S)-2-Acetolactate. (S)-2-Acetolactate + CO2 <=> 2 Pyruvate (R00226, EC 2.2.1.6). Catalysed by acetolactate synthase I/II/III large subunit: ilvI (EAKF1_ch1344c), ilvG (EAKF1_ch2173c), ilvB (EAKF1_ch2258); acetolactate synthase I/III small subunit: ilvH (EAKF1_ch1343c), ilvN (EAKF1_ch2259); acetolactate synthase II small subunit: ilvM (EAKF1_ch2172c).
2. (S)-2-Acetolactate <=> 3-Hydroxy-3-methyl-2-oxobutanoic acid (R05071, EC 1.1.1.86). Catalysed by ketol-acid reductoisomerase: ilvC (EAKF1_ch2162c).
3. 3-Hydroxy-3-methyl-2-oxobutanoic acid => (R)-2,3-Dihydroxy-3-methylbutanoate. (R)-2,3-Dihydroxy-3-methylbutanoate + NADP+ <=> 3-Hydroxy-3-methyl-2-oxobutanoic acid + NADPH + H+ (R04440, EC 1.1.1.86). Catalysed by ketol-acid reductoisomerase: ilvC.
  Alternative to steps 2-3: (S)-2-Acetolactate => (R)-2,3-Dihydroxy-3-methylbutanoate. (R)-2,3-Dihydroxy-3-methylbutanoate + NADP+ <=> (S)-2-Acetolactate + NADPH + H+ (R04439, EC 1.1.1.86). Catalysed by ketol-acid reductoisomerase: ilvC.
4. (R)-2,3-Dihydroxy-3-methylbutanoate <=> 3-Methyl-2-oxobutanoic acid. (R)-2,3-Dihydroxy-3-methylbutanoate <=> 3-Methyl-2-oxobutanoic acid + H2O (R04441, EC 4.2.1.9). Catalysed by dihydroxy-acid dehydratase: ilvD (EAKF1_ch2170c).
5. 3-Methyl-2-oxobutanoic acid <=> L-Valine. L-Valine + 2-Oxoglutarate <=> 3-Methyl-2-oxobutanoic acid + L-Glutamate (R01214, EC 2.6.1.42). Catalysed by branched-chain amino acid aminotransferase: ilvE (EAKF1_ch2171c).
6. New starting compound: 2-Oxobutanoate <=> (S)-2-Aceto-2-hydroxybutanoate. Pyruvate + 2-Oxobutanoate <=> (S)-2-Aceto-2-hydroxybutanoate + CO2 (R08648, EC 2.2.1.6). Catalysed by acetolactate synthase I/II/III large subunit: ilvI, ilvG, ilvB; acetolactate synthase I/III small subunit: ilvH, ilvN; acetolactate synthase II small subunit: ilvM.
7. (S)-2-Aceto-2-hydroxybutanoate <=> (R)-3-Hydroxy-3-methyl-2-oxopentanoate (R05069, EC 1.1.1.86). Catalysed by ketol-acid reductoisomerase: ilvC.
8. (R)-3-Hydroxy-3-methyl-2-oxopentanoate => (R)-2,3-Dihydroxy-3-methylpentanoate. (R)-2,3-Dihydroxy-3-methylpentanoate + NADP+ <=> (R)-3-Hydroxy-3-methyl-2-oxopentanoate + NADPH + H+ (R05068, EC 1.1.1.86). Catalysed by ketol-acid reductoisomerase: ilvC.
9. (R)-2,3-Dihydroxy-3-methylpentanoate <=> (S)-3-Methyl-2-oxopentanoic acid. (R)-2,3-Dihydroxy-3-methylpentanoate <=> (S)-3-Methyl-2-oxopentanoic acid + H2O (R05070, EC 4.2.1.9). Catalysed by dihydroxy-acid dehydratase: ilvD.
10. (S)-3-Methyl-2-oxopentanoic acid <=> L-Isoleucine. L-Isoleucine + 2-Oxoglutarate <=> (S)-3-Methyl-2-oxopentanoic acid + L-Glutamate (R02199, EC 2.6.1.42). Catalysed by branched-chain amino acid aminotransferase: ilvE.

Heme biosynthesis, plants and bacteria, glutamate => heme (module M00121, complete in this genome)
1. L-Glutamate <=> L-Glutamyl-tRNA(Glu). tRNA(Glu) + L-Glutamate + ATP <=> L-Glutamyl-tRNA(Glu) + Diphosphate + AMP (R05578, EC 6.1.1.17). Catalysed by glutamyl-tRNA synthetase: gltX (EAKF1_ch3601).
2. L-Glutamyl-tRNA(Glu) <=> (S)-4-Amino-5-oxopentanoate. L-Glutamyl-tRNA(Glu) + NADPH + H+ <=> (S)-4-Amino-5-oxopentanoate + tRNA(Glu) + NADP+ (R04109, EC 1.2.1.70). Catalysed by glutamyl-tRNA reductase: hemA (EAKF1_ch0237c).
3. (S)-4-Amino-5-oxopentanoate <=> 5-Aminolevulinate. 5-Aminolevulinate <=> (S)-4-Amino-5-oxopentanoate (R02272, EC 5.4.3.8). Catalysed by glutamate-1-semialdehyde 2,1-aminomutase: hemL (EAKF1_ch1259).
4. 5-Aminolevulinate <=> Porphobilinogen. 2 5-Aminolevulinate <=> Porphobilinogen + 2 H2O (R00036, EC 4.2.1.24). Catalysed by porphobilinogen synthase: hemB (EAKF1_ch1067).
5. Porphobilinogen <=> Hydroxymethylbilane. 4 Porphobilinogen + H2O <=> Hydroxymethylbilane + 4 Ammonia (R00084, EC 2.5.1.61). Catalysed by hydroxymethylbilane synthase: hemC (EAKF1_ch2135).
6. Hydroxymethylbilane <=> Uroporphyrinogen III. Hydroxymethylbilane <=> Uroporphyrinogen III + H2O (R03165, EC 4.2.1.75). Catalysed by uroporphyrinogen-III synthase: hemD (EAKF1_ch2136).
7. Uroporphyrinogen III <=> Coproporphyrinogen III. Uroporphyrinogen III <=> Coproporphyrinogen III + 4 CO2 (R03197, EC 4.1.1.37). Catalysed by uroporphyrinogen decarboxylase: hemE (EAKF1_ch1919c).
8. Coproporphyrinogen III <=> Protoporphyrinogen IX. Coproporphyrinogen III + Oxygen <=> Protoporphyrinogen IX + 2 CO2 + 2 H2O (R03220, EC 1.3.3.3). Catalysed by coproporphyrinogen III oxidase: hemF (EAKF1_ch3566c). Alternatively: Coproporphyrinogen III + 2 S-Adenosyl-L-methionine <=> Protoporphyrinogen IX + 2 CO2 + 2 L-Methionine + 2 5'-Deoxyadenosine (R06895, EC 1.3.98.3). Catalysed by oxygen-independent coproporphyrinogen III oxidase: hemN (EAKF1_ch2079c).
9. Protoporphyrinogen IX <=> Protoporphyrin. Protoporphyrinogen IX + 3 Quinone <=> Protoporphyrin + 3 Hydroquinone (R09489, EC 1.3.5.3). Catalysed by menaquinone-dependent protoporphyrinogen oxidase: hemG (EAKF1_ch2094c).
10. Protoporphyrin <=> Heme. Protoporphyrin + Fe2+ <=> Heme + 2 H+ (R00310, EC 4.98.1.1). Catalysed by protoporphyrin/coproporphyrin ferrochelatase: hemH (EAKF1_ch0956c).

Histidine biosynthesis, PRPP => histidine (module M00026, complete in this genome)
1. 5-Phospho-alpha-D-ribose 1-diphosphate <=> 1-(5-Phospho-D-ribosyl)-ATP. 1-(5-Phospho-D-ribosyl)-ATP + Diphosphate <=> ATP + 5-Phospho-alpha-D-ribose 1-diphosphate (R01071, EC 2.4.2.17). Catalysed by ATP phosphoribosyltransferase: hisG (EAKF1_ch3995c).
2. 1-(5-Phospho-D-ribosyl)-ATP <=> Phosphoribosyl-AMP. 1-(5-Phospho-D-ribosyl)-ATP + H2O <=> Phosphoribosyl-AMP + Diphosphate (R04035, EC 3.6.1.31). Catalysed by phosphoribosyl-AMP cyclohydrolase / phosphoribosyl-ATP pyrophosphohydrolase: hisIE (EAKF1_ch3988c).
3. Phosphoribosyl-AMP <=> 5-(5-Phospho-D-ribosylaminoformimino)-1-(5-phosphoribosyl)-imidazole-4-carboxamide. Phosphoribosyl-AMP + H2O <=> 5-(5-Phospho-D-ribosylaminoformimino)-1-(5-phosphoribosyl)-imidazole-4-carboxamide (R04037, EC 3.5.4.19). Catalysed by phosphoribosyl-AMP cyclohydrolase / phosphoribosyl-ATP pyrophosphohydrolase: hisIE.
4. 5-(5-Phospho-D-ribosylaminoformimino)-1-(5-phosphoribosyl)-imidazole-4-carboxamide <=> N-(5'-Phospho-D-1'-ribulosylformimino)-5-amino-1-(5''-phospho-D-ribosyl)-4-imidazolecarboxamide (R04640, EC 5.3.1.16). Catalysed by phosphoribosylformimino-5-aminoimidazole carboxamide ribotide isomerase: hisA (EAKF1_ch3990c).
5. N-(5'-Phospho-D-1'-ribulosylformimino)-5-amino-1-(5''-phospho-D-ribosyl)-4-imidazolecarboxamide <=> D-erythro-1-(Imidazol-4-yl)glycerol 3-phosphate. N-(5'-Phospho-D-1'-ribulosylformimino)-5-amino-1-(5''-phospho-D-ribosyl)-4-imidazolecarboxamide + L-Glutamine <=> D-erythro-1-(Imidazol-4-yl)glycerol 3-phosphate + 1-(5'-Phosphoribosyl)-5-amino-4-imidazolecarboxamide + L-Glutamate (R04558, EC 4.3.2.10). Catalysed by imidazole glycerol-phosphate synthase subunit HisF: hisF (EAKF1_ch3989c); imidazole glycerol-phosphate synthase subunit HisH: hisH (EAKF1_ch3991c).
6. D-erythro-1-(Imidazol-4-yl)glycerol 3-phosphate <=> 3-(Imidazol-4-yl)-2-oxopropyl phosphate. D-erythro-1-(Imidazol-4-yl)glycerol 3-phosphate <=> 3-(Imidazol-4-yl)-2-oxopropyl phosphate + H2O (R03457, EC 4.2.1.19). Catalysed by imidazoleglycerol-phosphate dehydratase / histidinol-phosphatase: hisB (EAKF1_ch3992c).
7. 3-(Imidazol-4-yl)-2-oxopropyl phosphate <=> L-Histidinol phosphate. L-Histidinol phosphate + 2-Oxoglutarate <=> 3-(Imidazol-4-yl)-2-oxopropyl phosphate + L-Glutamate (R03243, EC 2.6.1.9). Catalysed by histidinol-phosphate aminotransferase: hisC (EAKF1_ch3993c).
8. L-Histidinol phosphate <=> L-Histidinol. L-Histidinol phosphate + H2O <=> L-Histidinol + Orthophosphate (R03013, EC 3.1.3.15). Catalysed by imidazoleglycerol-phosphate dehydratase / histidinol-phosphatase: hisB.
9. L-Histidinol <=> L-Histidinal. L-Histidinol + NAD+ <=> L-Histidinal + NADH + H+ (R03012, EC 1.1.1.23). Catalysed by histidinol dehydrogenase: hisD (EAKF1_ch3994c).
10. L-Histidinal <=> L-Histidine. L-Histidinal + H2O + NAD+ <=> L-Histidine + NADH + H+ (R01163, EC 1.1.1.23). Catalysed by histidinol dehydrogenase: hisD.

KDO2-lipid A biosynthesis, Raetz pathway, LpxL-LpxM type (module M00060, complete in this genome)
1. UDP-N-acetyl-alpha-D-glucosamine <=> UDP-3-O-(3-hydroxytetradecanoyl)-N-acetylglucosamine. (3R)-3-Hydroxytetradecanoyl-[acyl-carrier protein] + UDP-N-acetyl-alpha-D-glucosamine <=> Acyl-carrier protein + UDP-3-O-(3-hydroxytetradecanoyl)-N-acetylglucosamine (R04567, EC 2.3.1.129). Catalysed by UDP-N-acetylglucosamine acyltransferase: lpxA (EAKF1_ch1233c).
2. UDP-3-O-(3-hydroxytetradecanoyl)-N-acetylglucosamine <=> UDP-3-O-(3-hydroxytetradecanoyl)-D-glucosamine. UDP-3-O-(3-hydroxytetradecanoyl)-N-acetylglucosamine + H2O <=> UDP-3-O-(3-hydroxytetradecanoyl)-D-glucosamine + Acetate (R04587, EC 3.5.1.108). Catalysed by UDP-3-O-[3-hydroxymyristoyl] N-acetylglucosamine deacetylase: lpxC (EAKF1_ch1325c).
3. UDP-3-O-(3-hydroxytetradecanoyl)-D-glucosamine <=> UDP-2,3-bis(3-hydroxytetradecanoyl)glucosamine. UDP-3-O-(3-hydroxytetradecanoyl)-D-glucosamine + (3R)-3-Hydroxytetradecanoyl-[acyl-carrier protein] <=> UDP-2,3-bis(3-hydroxytetradecanoyl)glucosamine + Acyl-carrier protein (R04550, EC 2.3.1.191). Catalysed by UDP-3-O-[3-hydroxymyristoyl] glucosamine N-acyltransferase: lpxD (EAKF1_ch1235c).
4. UDP-2,3-bis(3-hydroxytetradecanoyl)glucosamine <=> Lipid X. UDP-2,3-bis(3-hydroxytetradecanoyl)glucosamine + H2O <=> UMP + Lipid X (R04549, EC 3.6.1.54). Catalysed by UDP-2,3-diacylglucosamine hydrolase: lpxH (EAKF1_ch0929).
5. UDP-2,3-bis(3-hydroxytetradecanoyl)glucosamine + Lipid X <=> Lipid A disaccharide. UDP-2,3-bis(3-hydroxytetradecanoyl)glucosamine + Lipid X <=> UDP + Lipid A disaccharide (R04606, EC 2.4.1.182). Catalysed by lipid-A-disaccharide synthase: lpxB (EAKF1_ch1232c).
6. Lipid A disaccharide <=> 2,3,2'3'-Tetrakis(3-hydroxytetradecanoyl)-D-glucosaminyl-1,6-beta-D-glucosamine 1,4'-bisphosphate. ATP + Lipid A disaccharide <=> ADP + 2,3,2'3'-Tetrakis(3-hydroxytetradecanoyl)-D-glucosaminyl-1,6-beta-D-glucosamine 1,4'-bisphosphate (R04657, EC 2.7.1.130). Catalysed by tetraacyldisaccharide 4'-kinase: lpxK (EAKF1_ch0542c).
7. 2,3,2'3'-Tetrakis(3-hydroxytetradecanoyl)-D-glucosaminyl-1,6-beta-D-glucosamine 1,4'-bisphosphate <=> 3-Deoxy-D-manno-octulosonyl-lipid IV(A). 2,3,2'3'-Tetrakis(3-hydroxytetradecanoyl)-D-glucosaminyl-1,6-beta-D-glucosamine 1,4'-bisphosphate + CMP-3-deoxy-D-manno-octulosonate <=> 3-Deoxy-D-manno-octulosonyl-lipid IV(A) + CMP (R04658, EC 2.4.99.12). Catalysed by 3-deoxy-D-manno-octulosonic-acid transferase: waaA (EAKF1_ch2309c).
8. 3-Deoxy-D-manno-octulosonyl-lipid IV(A) <=> KDO2-lipid IVA. 3-Deoxy-D-manno-octulosonyl-lipid IV(A) + CMP-3-deoxy-D-manno-octulosonate <=> KDO2-lipid IVA + CMP (R05074, EC 2.4.99.13). Catalysed by 3-deoxy-D-manno-octulosonic-acid transferase: waaA.
9. KDO2-lipid IVA <=> Lauroyl-KDO2-lipid IV(A). Dodecanoyl-[acyl-carrier protein] + KDO2-lipid IVA <=> Lauroyl-KDO2-lipid IV(A) + Acyl-carrier protein (R05146, EC 2.3.1.241). Catalysed by Kdo2-lipid IVA lauroyltransferase/acyltransferase: lpxL (EAKF1_ch0372).
10. Lauroyl-KDO2-lipid IV(A) <=> KDO2-lipid A. Tetradecanoyl-[acp] + Lauroyl-KDO2-lipid IV(A) <=> KDO2-lipid A + Acyl-carrier protein (R05075, EC 2.3.1.243). Catalysed by lauroyl-Kdo2-lipid IVA myristoyltransferase: msbB (EAKF1_ch4184).

Glycolysis (Embden-Meyerhof pathway), glucose => pyruvate (module M00001, complete in this genome)
1. alpha-D-Glucose <=> alpha-D-Glucose 6-phosphate. ATP + alpha-D-Glucose <=> ADP + alpha-D-Glucose 6-phosphate (R01786, EC 2.7.1.2). Catalysed by glucokinase: glk (EAKF1_ch3610).
2. alpha-D-Glucose 6-phosphate <=> D-Fructose 6-phosphate. Reaction R13199 (pgi), as in step 9 of module M00004.
3. D-Fructose 6-phosphate <=> D-Fructose 1,6-bisphosphate. ATP + D-Fructose 6-phosphate <=> ADP + D-Fructose 1,6-bisphosphate (R00756, EC 2.7.1.11). Catalysed by 6-phosphofructokinase 1: pfkA (EAKF1_ch2002c); 6-phosphofructokinase 2: pfkB (EAKF1_ch4329c).
4. D-Fructose 1,6-bisphosphate <=> Glycerone phosphate + D-Glyceraldehyde 3-phosphate (R01068, EC 4.1.2.13). Catalysed by fructose-bisphosphate aldolase, class II: fbaA (EAKF1_ch3068); fructose-bisphosphate aldolase, class I: fbaB (EAKF1_ch3933c).
5. Glycerone phosphate <=> D-Glyceraldehyde 3-phosphate. D-Glyceraldehyde 3-phosphate <=> Glycerone phosphate (R01015, EC 5.3.1.1). Catalysed by triosephosphate isomerase (TIM): tpiA (EAKF1_ch1995).
6. D-Glyceraldehyde 3-phosphate <=> 3-Phospho-D-glyceroyl phosphate. D-Glyceraldehyde 3-phosphate + Orthophosphate + NAD+ <=> 3-Phospho-D-glyceroyl phosphate + NADH + H+ (R01061, EC 1.2.1.12). Catalysed by glyceraldehyde 3-phosphate dehydrogenase (phosphorylating): gapC (EAKF1_ch0070), gapA (EAKF1_ch4271c).
7. 3-Phospho-D-glyceroyl phosphate <=> 3-Phospho-D-glycerate. ATP + 3-Phospho-D-glycerate <=> ADP + 3-Phospho-D-glyceroyl phosphate (R01512, EC 2.7.2.3). Catalysed by phosphoglycerate kinase: pgk (EAKF1_ch3067).
8. 3-Phospho-D-glycerate <=> 2-Phospho-D-glycerate. 2-Phospho-D-glycerate <=> 3-Phospho-D-glycerate (R01518, EC 5.4.2.11, 5.4.2.12). Catalysed by 2,3-bisphosphoglycerate-dependent phosphoglycerate mutase: gpmA (EAKF1_ch0720); 2,3-bisphosphoglycerate-independent phosphoglycerate mutase: gpmI (EAKF1_ch2329c); 2,3-bisphosphoglycerate-dependent phosphoglycerate mutase: EAKF1_ch1430c.
9. 2-Phospho-D-glycerate <=> Phosphoenolpyruvate. 2-Phospho-D-glycerate <=> Phosphoenolpyruvate + H2O (R00658, EC 4.2.1.11). Catalysed by enolase 1/2/3: eno (EAKF1_ch3230).
10. Phosphoenolpyruvate <=> Pyruvate. ATP + Pyruvate <=> ADP + Phosphoenolpyruvate (R00200, EC 2.7.1.40). Catalysed by pyruvate kinase: pykA (EAKF1_ch4185c), pykF (EAKF1_ch4376c).

Lysine biosynthesis, succinyl-DAP pathway, aspartate => lysine (module M00016, complete in this genome)
1. L-Aspartate <=> 4-Phospho-L-aspartate. ATP + L-Aspartate <=> ADP + 4-Phospho-L-aspartate (R00480, EC 2.7.2.4). Catalysed by aspartate kinase: lysC (EAKF1_ch1887); bifunctional aspartokinase / homoserine dehydrogenase 1: thrA (EAKF1_ch1421c); bifunctional aspartokinase / homoserine dehydrogenase 2: metL (EAKF1_ch1973c).
2. 4-Phospho-L-aspartate <=> L-Aspartate 4-semialdehyde. L-Aspartate 4-semialdehyde + Orthophosphate + NADP+ <=> 4-Phospho-L-aspartate + NADPH + H+ (R02291, EC 1.2.1.11). Catalysed by aspartate-semialdehyde dehydrogenase: asd (EAKF1_ch2526).
3. L-Aspartate 4-semialdehyde <=> (2S,4S)-4-Hydroxy-2,3,4,5-tetrahydrodipicolinate. L-Aspartate 4-semialdehyde + Pyruvate <=> (2S,4S)-4-Hydroxy-2,3,4,5-tetrahydrodipicolinate + H2O (R10147, EC 4.3.3.7). Catalysed by 4-hydroxy-tetrahydrodipicolinate synthase: dapA (EAKF1_ch2495c), EAKF1_ch3529.
4. (2S,4S)-4-Hydroxy-2,3,4,5-tetrahydrodipicolinate <=> 2,3,4,5-Tetrahydrodipicolinate. 2,3,4,5-Tetrahydrodipicolinate + NAD+ + H2O <=> (2S,4S)-4-Hydroxy-2,3,4,5-tetrahydrodipicolinate + NADH + H+ (R04198, EC 1.17.1.8). Catalysed by 4-hydroxy-tetrahydrodipicolinate reductase: dapB (EAKF1_ch1392c). Alternatively: 2,3,4,5-Tetrahydrodipicolinate + NADP+ + H2O <=> (2S,4S)-4-Hydroxy-2,3,4,5-tetrahydrodipicolinate + NADPH + H+ (R04199, EC 1.17.1.8). Catalysed by 4-hydroxy-tetrahydrodipicolinate reductase: dapB.
5. 2,3,4,5-Tetrahydrodipicolinate <=> N-Succinyl-2-L-amino-6-oxoheptanedioate. Succinyl-CoA + 2,3,4,5-Tetrahydrodipicolinate + H2O <=> CoA + N-Succinyl-2-L-amino-6-oxoheptanedioate (R04365, EC 2.3.1.117). Catalysed by 2,3,4,5-tetrahydropyridine-2,6-dicarboxylate N-succinyltransferase: dapD (EAKF1_ch1248).
6. N-Succinyl-2-L-amino-6-oxoheptanedioate <=> N-Succinyl-LL-2,6-diaminoheptanedioate. N-Succinyl-LL-2,6-diaminoheptanedioate + 2-Oxoglutarate <=> N-Succinyl-2-L-amino-6-oxoheptanedioate + L-Glutamate (R04475, EC 2.6.1.17). Catalysed by acetylornithine/N-succinyldiaminopimelate aminotransferase: argD (EAKF1_ch2605).
7. N-Succinyl-LL-2,6-diaminoheptanedioate <=> LL-2,6-Diaminoheptanedioate. N-Succinyl-LL-2,6-diaminoheptanedioate + H2O <=> Succinate + LL-2,6-Diaminoheptanedioate (R02734, EC 3.5.1.18). Catalysed by succinyl-diaminopimelate desuccinylase: dapE (EAKF1_ch3536c).
8. LL-2,6-Diaminoheptanedioate <=> meso-2,6-Diaminoheptanedioate (R02735, EC 5.1.1.7). Catalysed by diaminopimelate epimerase: dapF (EAKF1_ch2130c).
9. meso-2,6-Diaminoheptanedioate <=> L-Lysine. meso-2,6-Diaminoheptanedioate <=> L-Lysine + CO2 (R00451, EC 4.1.1.20). Catalysed by diaminopimelate decarboxylase: lysA (EAKF1_ch3178).

Methionine biosynthesis, aspartate => homoserine => methionine (module M00017, complete in this genome)
1. L-Aspartate <=> 4-Phospho-L-aspartate. Reaction R00480 (lysC, thrA, metL), as in step 1 of module M00016.
2. 4-Phospho-L-aspartate <=> L-Aspartate 4-semialdehyde. Reaction R02291 (asd), as in step 2 of module M00016.
3. L-Aspartate 4-semialdehyde <=> L-Homoserine. L-Homoserine + NAD+ <=> L-Aspartate 4-semialdehyde + NADH + H+ (R01773, EC 1.1.1.3). Catalysed by bifunctional aspartokinase / homoserine dehydrogenase 1: thrA; bifunctional aspartokinase / homoserine dehydrogenase 2: metL. Alternatively: L-Homoserine + NADP+ <=> L-Aspartate 4-semialdehyde + NADPH + H+ (R01775, EC 1.1.1.3). Catalysed by bifunctional aspartokinase / homoserine dehydrogenase 1: thrA; bifunctional aspartokinase / homoserine dehydrogenase 2: metL.
4. L-Homoserine <=> O-Succinyl-L-homoserine. Succinyl-CoA + L-Homoserine <=> CoA + O-Succinyl-L-homoserine (R01777, EC 2.3.1.46). Catalysed by homoserine O-succinyltransferase/O-acetyltransferase: metA (EAKF1_ch1907c).
5. O-Succinyl-L-homoserine <=> L-Cystathionine. O-Succinyl-L-homoserine + L-Cysteine <=> L-Cystathionine + Succinate (R03260, EC 2.5.1.48). Catalysed by cystathionine gamma-synthase: metB (EAKF1_ch1974c).
6. From the product of step 3: L-Homoserine <=> O-Phospho-L-homoserine. ATP + L-Homoserine <=> ADP + O-Phospho-L-homoserine (R01771, EC 2.7.1.39). Catalysed by homoserine kinase: thrB (EAKF1_ch1420c).
7. O-Phospho-L-homoserine <=> L-Cystathionine. Reaction R13363.
8. L-Cystathionine <=> L-Homocysteine. L-Cystathionine + H2O <=> L-Homocysteine + Ammonia + Pyruvate (R01286, EC 4.4.1.13). Catalysed by cysteine-S-conjugate beta-lyase: metC (EAKF1_ch2930c); cysteine-S-conjugate beta-lyase: malY (EAKF1_ch4430c).
9. L-Homocysteine <=> L-Methionine. 5-Methyltetrahydrofolate + L-Homocysteine <=> Tetrahydrofolate + L-Methionine (R00946, EC 2.1.1.13). Catalysed by 5-methyltetrahydrofolate--homocysteine methyltransferase: metH (EAKF1_ch1902c). Alternatively: 5-Methyltetrahydropteroyltri-L-glutamate + L-Homocysteine <=> Tetrahydropteroyltri-L-glutamate + L-Methionine (R04405, EC 2.1.1.14). Catalysed by 5-methyltetrahydropteroyltriglutamate--homocysteine methyltransferase: metE (EAKF1_ch2113c).

Pimeloyl-ACP biosynthesis, BioC-BioH pathway, malonyl-ACP => pimeloyl-ACP (module M00572, complete in this genome)
1. Malonyl-[acyl-carrier protein] <=> Malonyl-[acp] methyl ester. S-Adenosyl-L-methionine + Malonyl-[acyl-carrier protein] <=> S-Adenosyl-L-homocysteine + Malonyl-[acp] methyl ester (R09543, EC 2.1.1.197). Catalysed by malonyl-CoA O-methyltransferase: bioC (EAKF1_ch0693c).
2. Malonyl-[acp] methyl ester <=> 3-Ketoglutaryl-[acp] methyl ester. Malonyl-[acp] methyl ester + Malonyl-[acyl-carrier protein] <=> 3-Ketoglutaryl-[acp] methyl ester + CO2 + Acyl-carrier protein (R10115, EC 2.3.1.179, 2.3.1.41). Catalysed by 3-oxoacyl-[acyl-carrier-protein] synthase I: fabB; 3-oxoacyl-[acyl-carrier-protein] synthase II: fabF.
3. 3-Ketoglutaryl-[acp] methyl ester <=> 3-Hydroxyglutaryl-[acp] methyl ester. 3-Ketoglutaryl-[acp] methyl ester + NADPH + H+ <=> 3-Hydroxyglutaryl-[acp] methyl ester + NADP+ (R10116, EC 1.1.1.100). Catalysed by 3-oxoacyl-[acyl-carrier protein] reductase: fabG.
4. 3-Hydroxyglutaryl-[acp] methyl ester <=> Enoylglutaryl-[acp] methyl ester. 3-Hydroxyglutaryl-[acp] methyl ester <=> Enoylglutaryl-[acp] methyl ester + H2O (R10117, EC 4.2.1.59). Catalysed by 3-hydroxyacyl-[acyl-carrier-protein] dehydratase: fabZ.
5. Enoylglutaryl-[acp] methyl ester <=> Glutaryl-[acp] methyl ester. Enoylglutaryl-[acp] methyl ester + NADPH + H+ <=> Glutaryl-[acp] methyl ester + NADP+ (R10118, EC 1.3.1.10). Catalysed by enoyl-[acyl-carrier protein] reductase I: fabI.
6. Glutaryl-[acp] methyl ester <=> 3-Ketopimeloyl-[acp] methyl ester. Glutaryl-[acp] methyl ester + Malonyl-[acyl-carrier protein] <=> 3-Ketopimeloyl-[acp] methyl ester + CO2 + Acyl-carrier protein (R10119, EC 2.3.1.179, 2.3.1.41). Catalysed by 3-oxoacyl-[acyl-carrier-protein] synthase I: fabB; 3-oxoacyl-[acyl-carrier-protein] synthase II: fabF.
7. 3-Ketopimeloyl-[acp] methyl ester <=> 3-Hydroxypimeloyl-[acp] methyl ester. 3-Ketopimeloyl-[acp] methyl ester + NADPH + H+ <=> 3-Hydroxypimeloyl-[acp] methyl ester + NADP+ (R10120, EC 1.1.1.100). Catalysed by 3-oxoacyl-[acyl-carrier protein] reductase: fabG.
8. 3-Hydroxypimeloyl-[acp] methyl ester <=> Enoylpimeloyl-[acp] methyl ester. 3-Hydroxypimeloyl-[acp] methyl ester <=> Enoylpimeloyl-[acp] methyl ester + H2O (R10121, EC 4.2.1.59). Catalysed by 3-hydroxyacyl-[acyl-carrier-protein] dehydratase: fabZ.
9. Enoylpimeloyl-[acp] methyl ester <=> Pimeloyl-[acyl-carrier protein] methyl ester. Enoylpimeloyl-[acp] methyl ester + NADPH + H+ <=> Pimeloyl-[acyl-carrier protein] methyl ester + NADP+ (R10122, EC 1.3.1.10). Catalysed by enoyl-[acyl-carrier protein] reductase I: fabI.
10. Pimeloyl-[acyl-carrier protein] methyl ester <=> Pimeloyl-[acyl-carrier protein]. Pimeloyl-[acyl-carrier protein] methyl ester + H2O <=> Pimeloyl-[acyl-carrier protein] + Methanol (R09725, EC 3.1.1.85). Catalysed by pimeloyl-[acyl-carrier protein] methyl ester esterase: EAKF1_ch2552.

Riboflavin biosynthesis, plants and bacteria, GTP => riboflavin/FMN/FAD (module M00125, complete in this genome)
1. GTP <=> 2,5-Diamino-6-(5-phospho-D-ribosylamino)pyrimidin-4(3H)-one. GTP + 4 H2O <=> Formate + 2,5-Diamino-6-(5-phospho-D-ribosylamino)pyrimidin-4(3H)-one + 2 Orthophosphate (R00425, EC 3.5.4.25). Catalysed by GTP cyclohydrolase II: ribA (EAKF1_ch0157).
2. 2,5-Diamino-6-(5-phospho-D-ribosylamino)pyrimidin-4(3H)-one <=> 5-Amino-6-(5'-phosphoribosylamino)uracil. 2,5-Diamino-6-(5-phospho-D-ribosylamino)pyrimidin-4(3H)-one + H2O <=> 5-Amino-6-(5'-phosphoribosylamino)uracil + Ammonia (R03459, EC 3.5.4.26). Catalysed by diaminohydroxyphosphoribosylaminopyrimidine deaminase / 5-amino-6-(5-phosphoribosylamino)uracil reductase: ribD (EAKF1_ch1025c).
3. 5-Amino-6-(5'-phosphoribosylamino)uracil <=> 5-Amino-6-(5'-phospho-D-ribitylamino)uracil. 5-Amino-6-(5'-phospho-D-ribitylamino)uracil + NADP+ <=> 5-Amino-6-(5'-phosphoribosylamino)uracil + NADPH + H+ (R03458, EC 1.1.1.193). Catalysed by diaminohydroxyphosphoribosylaminopyrimidine deaminase / 5-amino-6-(5-phosphoribosylamino)uracil reductase: ribD.
4. 5-Amino-6-(5'-phospho-D-ribitylamino)uracil <=> 5-Amino-6-(1-D-ribitylamino)uracil. 5-Amino-6-(5'-phospho-D-ribitylamino)uracil + H2O <=> 5-Amino-6-(1-D-ribitylamino)uracil + Orthophosphate (R07280, EC 3.1.3.104). Catalysed by FMN hydrolase / 5-amino-6-(5-phospho-D-ribitylamino)uracil phosphatase: ybjI (EAKF1_ch0629); FMN hydrolase / 5-amino-6-(5-phospho-D-ribitylamino)uracil phosphatase: EAKF1_ch2127c.
5. New starting compound: D-Ribulose 5-phosphate <=> L-3,4-Dihydroxybutan-2-one 4-phosphate. D-Ribulose 5-phosphate <=> L-3,4-Dihydroxybutan-2-one 4-phosphate + Formate (R07281, EC 4.1.99.12). Catalysed by 3,4-dihydroxy 2-butanone 4-phosphate synthase: ribB (EAKF1_ch2885).
6. 5-Amino-6-(1-D-ribitylamino)uracil + L-3,4-Dihydroxybutan-2-one 4-phosphate <=> 6,7-Dimethyl-8-(D-ribityl)lumazine. 5-Amino-6-(1-D-ribitylamino)uracil + L-3,4-Dihydroxybutan-2-one 4-phosphate <=> 6,7-Dimethyl-8-(D-ribityl)lumazine + 2 H2O + Orthophosphate (R04457, EC 2.5.1.78). Catalysed by 6,7-dimethyl-8-ribityllumazine synthase: ribH (EAKF1_ch1024c).
7. 6,7-Dimethyl-8-(D-ribityl)lumazine <=> Riboflavin. 2 6,7-Dimethyl-8-(D-ribityl)lumazine <=> Riboflavin + 5-Amino-6-(1-D-ribitylamino)uracil (R00066, EC 2.5.1.9). Catalysed by riboflavin synthase: ribE (EAKF1_ch4387).
8. Riboflavin <=> FMN. ATP + Riboflavin <=> ADP + FMN (R00549, EC 2.7.1.26). Catalysed by riboflavin kinase / FMN adenylyltransferase: ribF (EAKF1_ch1399c).
9. FMN <=> FAD. ATP + FMN <=> Diphosphate + FAD (R00161, EC 2.7.7.2). Catalysed by riboflavin kinase / FMN adenylyltransferase: ribF.

Menaquinone biosynthesis, chorismate (+ polyprenyl-PP) => menaquinol (module M00116, complete in this genome)
1. Chorismate <=> Isochorismate (R01717, EC 5.4.4.2). Catalysed by isochorismate synthase: entC (EAKF1_ch0868c); menaquinone-specific isochorismate synthase: menF (EAKF1_ch3713).
2. Isochorismate <=> 2-Succinyl-5-enolpyruvyl-6-hydroxy-3-cyclohexene-1-carboxylate. Isochorismate + 2-Oxoglutarate <=> 2-Succinyl-5-enolpyruvyl-6-hydroxy-3-cyclohexene-1-carboxylate + CO2 (R08165, EC 2.2.1.9). Catalysed by 2-succinyl-5-enolpyruvyl-6-hydroxy-3-cyclohexene-1-carboxylate synthase: menD (EAKF1_ch3714).
3. 2-Succinyl-5-enolpyruvyl-6-hydroxy-3-cyclohexene-1-carboxylate <=> (1R,6R)-6-Hydroxy-2-succinylcyclohexa-2,4-diene-1-carboxylate. 2-Succinyl-5-enolpyruvyl-6-hydroxy-3-cyclohexene-1-carboxylate <=> (1R,6R)-6-Hydroxy-2-succinylcyclohexa-2,4-diene-1-carboxylate + Pyruvate (R08166, EC 4.2.99.20). Catalysed by 2-succinyl-6-hydroxy-2,4-cyclohexadiene-1-carboxylate synthase: EAKF1_ch3715.
4. (1R,6R)-6-Hydroxy-2-succinylcyclohexa-2,4-diene-1-carboxylate <=> 2-Succinylbenzoate. 2-Succinylbenzoate + H2O <=> (1R,6R)-6-Hydroxy-2-succinylcyclohexa-2,4-diene-1-carboxylate (R04031, EC 4.2.1.113). Catalysed by o-succinylbenzoate synthase: menC (EAKF1_ch3717).
5. 2-Succinylbenzoate <=> 2-Succinylbenzoyl-CoA. ATP + 2-Succinylbenzoate + CoA <=> AMP + Diphosphate + 2-Succinylbenzoyl-CoA (R04030, EC 6.2.1.26). Catalysed by o-succinylbenzoate---CoA ligase: menE (EAKF1_ch3718).
6. 2-Succinylbenzoyl-CoA <=> 1,4-Dihydroxy-2-naphthoyl-CoA. 2-Succinylbenzoyl-CoA <=> 1,4-Dihydroxy-2-naphthoyl-CoA + H2O (R07263, EC 4.1.3.36). Catalysed by naphthoate synthase: menB (EAKF1_ch3716).
7. 1,4-Dihydroxy-2-naphthoyl-CoA <=> 1,4-Dihydroxy-2-naphthoate. 1,4-Dihydroxy-2-naphthoyl-CoA + H2O <=> 1,4-Dihydroxy-2-naphthoate + CoA (R07262, EC 3.1.2.28). Catalysed by 1,4-dihydroxy-2-naphthoyl-CoA hydrolase: ydiL (EAKF1_ch4366).
8. 1,4-Dihydroxy-2-naphthoate + all-trans-Polyprenyl diphosphate <=> Demethylmenaquinol. all-trans-Polyprenyl diphosphate + 1,4-Dihydroxy-2-naphthoate <=> Demethylmenaquinol + Diphosphate + CO2 (R10757, EC 2.5.1.74). Catalysed by 1,4-dihydroxy-2-naphthoate polyprenyltransferase: menA (EAKF1_ch1983).
9. Demethylmenaquinol <=> Menaquinol. Demethylmenaquinol + S-Adenosyl-L-methionine <=> Menaquinol + S-Adenosyl-L-homocysteine (R09736, EC 2.1.1.163). Catalysed by demethylmenaquinone methyltransferase / 2-methoxy-6-polyprenyl-1,4-benzoquinol methylase: ubiE (EAKF1_ch2109c).

Ubiquinone biosynthesis, prokaryotes, chorismate (+ polyprenyl-PP) => ubiquinol (module M00117, complete in this genome)
1. Chorismate <=> 4-Hydroxybenzoate. 4-Hydroxybenzoate + Pyruvate <=> Chorismate (R01302, EC 4.1.3.40). Catalysed by chorismate lyase: ubiC (EAKF1_ch1875c).
